Organism: Bacteroides timonensis AP1
Category: Metabolite Pathway / Metabolic
Propagated by homology from SMP0000905

Summary
The synthesis of amino sugars and nucleotide sugars starts with the phosphorylation of N-Acetylmuramic acid (MurNac) through its transport from the periplasmic space to the cytoplasm. Once in the cytoplasm, MurNac and water undergo a reversible reaction through a N-acetylmuramic acid 6-phosphate etherase, producing a D-lactic acid and N-Acetyl-D-Glucosamine 6-phosphate. This latter compound can also be introduced into the cytoplasm through a phosphorylating PTS permase in the inner membrane that allows for the transport of N-Acetyl-D-glucosamine from the periplasmic space. N-Acetyl-D-Glucosamine 6-phosphate can also be obtained from chitin dependent reactions. Chitin is hydrated through a bifunctional chitinase to produce chitobiose. This in turn gets hydrated by a beta-hexosaminidase to produce N-acetyl-D-glucosamine. The latter undergoes an atp dependent phosphorylation leading to the production of N-Acetyl-D-Glucosamine 6-phosphate. N-Acetyl-D-Glucosamine 6-phosphate is then be deacetylated in order to produce Glucosamine 6-phosphate through a N-acetylglucosamine-6-phosphate deacetylase. This compound can either be isomerized or deaminated into Beta-D-fructofuranose 6-phosphate through a glucosamine-fructose-6-phosphate aminotransferase and a glucosamine-6-phosphate deaminase respectively. Glucosamine 6-phosphate undergoes a reversible reaction to glucosamine 1 phosphate through a phosphoglucosamine mutase. This compound is then acetylated through a bifunctional protein glmU to produce a N-Acetyl glucosamine 1-phosphate. N-Acetyl glucosamine 1-phosphate enters the nucleotide sugar synthesis by reacting with UTP and hydrogen ion through a bifunctional protein glmU releasing pyrophosphate and a Uridine diphosphate-N-acetylglucosamine.This compound can either be isomerized into a UDP-N-acetyl-D-mannosamine or undergo a reaction with phosphoenolpyruvic acid through UDP-N-acetylglucosamine 1-carboxyvinyltransferase releasing a phosphate and a UDP-N-Acetyl-alpha-D-glucosamine-enolpyruvate. UDP-N-acetyl-D-mannosamine undergoes a NAD dependent dehydrogenation through a UDP-N-acetyl-D-mannosamine dehydrogenase, releasing NADH, a hydrogen ion and a UDP-N-Acetyl-alpha-D-mannosaminuronate, This compound is then used in the production of enterobacterial common antigens. UDP-N-Acetyl-alpha-D-glucosamine-enolpyruvate is reduced through a NADPH dependent UDP-N-acetylenolpyruvoylglucosamine reductase, releasing a NADP and a UDP-N-acetyl-alpha-D-muramate. The latter is also involved in the D-glutamine and D-glutamate metabolism.

Pathway: Amino Sugar and Nucleotide Sugar Metabolism I (SMP0437191)